KBase model GCF_000017805.1: genome-scale metabolic model of Roseiflexus castenholzii DSM 13941

The model has 1183 reactions, 1104 metabolites and 880 genes. Metabolites by compartment: cytosol 1019, extracellular space 85.
The model file names no subsystems; reactions are grouped by the subsystem or pathway that their identifiers have in BiGG, VMH, KEGG or MetaCyc, so a group may be only a fragment of its pathway.

Subsystems (reactions, genes):
- Reactions with no subsystem: 232, 222
- Exchange and demand reactions: 87, 0
- Purine metabolism: 53, 37
- Glycerophospholipid metabolism: 48, 10
- Transport: 45, 44
- Porphyrin and chlorophyll metabolism: 43, 42
- Pyrimidine metabolism: 36, 25
- Transport, Inner Membrane: 32, 48
- Fatty acid biosynthesis: 30, 29
- Valine, leucine and isoleucine degradation: 22, 21
- Glycine, serine and threonine metabolism: 22, 28
- Arginine and proline metabolism: 21, 26
- Glycolysis / Gluconeogenesis: 20, 33
- Phenylalanine, tyrosine and tryptophan biosynthesis: 19, 19
- Fatty acid elongation: 18, 7
- Lipopolysaccharide biosynthesis: 18, 1
- Cysteine and methionine metabolism: 17, 20
- Ubiquinone and other terpenoid-quinone biosynthesis: 15, 10
- Folate biosynthesis: 15, 9
- Alanine, aspartate and glutamate metabolism: 14, 22
- Pentose phosphate pathway: 14, 16
- Glyoxylate and dicarboxylate metabolism: 13, 19
- Nicotinate and nicotinamide metabolism: 13, 11
- Amino sugar and nucleotide sugar metabolism: 13, 18
- Starch and sucrose metabolism: 11, 13
- Alternate Carbon Metabolism: 11, 12
- Citrate cycle (TCA cycle): 11, 10
- Pantothenate and CoA biosynthesis: 11, 10
- Histidine metabolism: 11, 19
- Terpenoid backbone biosynthesis: 10, 7
- Pyruvate metabolism: 10, 11
- Galactose metabolism: 10, 18
- Lipopolysaccharide Biosynthesis / Recycling: 10, 0
- Oxidative Phosphorylation: 9, 11
- Lysine biosynthesis: 9, 6
- Riboflavin metabolism: 9, 2
- Fructose and mannose metabolism: 8, 15
- One carbon pool by folate: 8, 5
- Inorganic Ion Transport and Metabolism: 8, 14
- Valine, leucine and isoleucine biosynthesis: 8, 8
- Peptidoglycan biosynthesis: 7, 6
- Thiamine metabolism: 7, 6
- Streptomycin biosynthesis: 6, 15
- Vitamin B6 metabolism: 6, 7
- Tyrosine metabolism: 6, 5
- Fatty Acid Degradation: 6, 13
- Propanoate metabolism: 6, 5
- Inositol phosphate metabolism: 5, 4
- Cofactor and Prosthetic Group Biosynthesis: 5, 7
- Pentose and glucuronate interconversions: 4, 5
- Phenylalanine metabolism: 4, 7
- Tryptophan metabolism: 4, 5
- L-lysine biosynthesis V: 4, 4
- beta-Alanine metabolism: 4, 8
- Carotenoid biosynthesis: 3, 1
- Transport, extracellular: 3, 3
- Sulfur metabolism: 3, 1
- Synthesis and degradation of ketone bodies: 3, 8
- Nitrogen metabolism: 3, 6
- D-Glutamine and D-glutamate metabolism: 3, 2
- Methane metabolism: 2, 5
- glycerol-3-phosphate to cytochrome bo oxidase electron transfer: 2, 2
- Aminobenzoate degradation: 2, 4
- Threonine and Lysine Metabolism: 2, 1
- superpathway of chorismate metabolism: 2, 1
- Lysine degradation: 2, 6
- Citric Acid Cycle: 2, 2
- Glutathione metabolism: 2, 6
- adenosylcobalamin biosynthesis II (aerobic): 2, 1
- D-Alanine metabolism: 2, 1
- aerobic respiration I (cytochrome c): 2, 4
- long-chain fatty acid activation: 2, 9
- Valine, leucine, and isoleucine metabolism: 2, 2
- Glycerolipid metabolism: 2, 9
- Benzoate degradation: 2, 6
- Lipid A-core biosynthesis (E. coli K-12): 2, 0
- Fatty acid synthesis: 2, 0
- (aminomethyl)phosphonate degradation: 1, 1
- Cysteine Metabolism: 1, 2
- Amino acids and related molecules: 1, 1
- Transport, Vacuolar: 1, 0
- Purine and Pyrimidine Biosynthesis: 1, 4
- poly(ribitol phosphate) wall teichoic acid biosynthesis I (B. subtilis): 1, 1
- Cyanoamino acid metabolism: 1, 2
- glycerol degradation I: 1, 1
- superpathway of phospholipid biosynthesis I (bacteria): 1, 1
- Peptidoglycan Metabolism: 1, 3
- superoxide radicals degradation: 1, 1
- choline-O-sulfate degradation: 1, 1
- Taurine and hypotaurine metabolism: 1, 1
- Oxidoreduction of electron transfer metabolites: 1, 27
- rubber biosynthesis: 1, 3
- Lipids: 1, 5
- glycerol degradation V: 1, 7
- heterolactic fermentation: 1, 1
- ATP biosynthesis: 1, 5
- Carbohydrates and related molecules: 1, 1
- Butanoate metabolism: 1, 10
- superpathway of methylglyoxal degradation: 1, 1
- enterobacterial common antigen biosynthesis: 1, 2
- pyruvate fermentation to hexanol (engineered): 1, 5
- Carbon fixation in photosynthetic organisms: 1, 1
- Methionine and cysteine metabolism: 1, 2
- L-valine degradation I: 1, 2
- Central Metabolism: 1, 6
- Carbon fixation pathways in prokaryotes: 1, 2
- superpathway of cytosolic glycolysis (plants), pyruvate dehydrogenase and TCA cycle: 1, 2
- Channel-type facilitator: 1, 8
- Styrene degradation: 1, 2
- Nucleotide Metabolism: 1, 2
- arsenic detoxification (mammals): 1, 1
- superpathway of histidine, purine, and pyrimidine biosynthesis: 1, 4
- Respiration: 1, 1
- sedoheptulose bisphosphate bypass: 1, 2
- pentose phosphate pathway (oxidative branch) I: 1, 1
- Fatty acid activation: 1, 9
- L-lysine biosynthesis I: 1, 0
- Teichoic acid biosynthesis: 1, 0
- superpathway of (Kdo)2-lipid A biosynthesis: 1, 0
- Fatty Acid Metabolism: 1, 0

Biomass reaction GramNegativeBiomass auto biomass: 35.5403 H2O + 40.1102 ATP + 0.00309647 NAD + 0.00309647 NADP + 0.00309647 CoA + 0.00309647 FAD + 0.00309647 Pyridoxal phosphate + 0.00309647 S-Adenosyl-L-methionine + 0.219088 L-Glutamate + 0.00309647 Heme + 0.00309647 Mn2+ + 0.50987 Glycine + 0.00309647 Zn2+ + 0.427934 L-Alanine + 0.135407 GTP + 0.285438 L-Lysine + 0.200831 L-Aspartate + 0.00309647 GSH + 0.00309647 Sulfate + 0.246697 L-Arginine + 0.0841036 CTP + 0.219088 L-Glutamine + 0.179456 L-Serine + 0.00309647 TPP + 0.00309647 Cu2+ + 0.127801 L-Methionine + 0.0908319 UTP + 0.00309647 Ca2+ + 0.0472019 L-Tryptophan + 0.154519 L-Phenylalanine + 0.120677 L-Tyrosine + 0.0761465 L-Cysteine + 0.00309647 Tetrahydrofolate + 0.00309647 Cl- + 0.375389 L-Leucine + 0.0125909 dATP + 0.00309647 Putrescine + 0.0792636 L-Histidine + 0.184355 L-Proline + 0.200831 L-Asparagine + 0.00309647 Co2+ + 0.352233 L-Valine + 0.211073 L-Threonine + 0.00309647 Calomide + 0.00309647 10-Formyltetrahydrofolate + 0.00309647 K+ + 0.00309647 Riboflavin + 0.0194469 dGTP + 0.00309647 Mg + 0.00309647 Spermidine + 0.241799 L-Isoleucine + 0.00309647 5-Methyltetrahydrofolate + 0.0194469 dCTP + 0.0125909 TTP + 0.00309647 Siroheme + 0.0250106 Bactoprenyl diphosphate + 0.00309647 Fe2+ + 0.00309647 fe3 + 0.00309647 ACP + 0.00309647 2-Demethylmenaquinone 8 + 0.0250106 core oligosaccharide lipid A + 0.00309647 Menaquinone 8 + 0.010648 phosphatidylethanolamine dioctadecanoyl + 0.010648 Phosphatidylglycerol dioctadecanoyl + 0.00309647 Ubiquinone-8 + 0.0250106 Peptidoglycan polymer (n subunits) + 0.010648 Diisoheptadecanoylphosphatidylethanolamine + 0.010648 Dianteisoheptadecanoylphosphatidylethanolamine + 0.010648 Diisoheptadecanoylphosphatidylglycerol + 0.010648 Dianteisoheptadecanoylphosphatidylglycerol + 0.010648 Stearoylcardiolipin (B. subtilis) + 0.010648 Isoheptadecanoylcardiolipin (B. subtilis) + 0.010648 Anteisoheptadecanoylcardiolipin (B. subtilis) + Protein biosynthesis + DNA replication + RNA transcription => 40 ADP + 39.9969 Phosphate + 0.484594 PPi + 40 H+ + 0.00309647 Dimethylbenzimidazole + 0.00309647 Cobinamide + Biomass + 0.00309647 apo-ACP + 0.0250106 Peptidoglycan polymer (n-1 subunits)